Polycyclic aromatic hydrocarbon degradation in Bombilactobacillus mellifer
Subsystem of Lactobacillus mellifer strain Bin4 (Tjmoutinho/Lactobacillus), a genome-scale metabolic model of Bombilactobacillus mellifer. It holds 3 reactions and 2 genes.
The model file names no subsystems; reactions are grouped by the subsystem or pathway that their identifiers have in BiGG, VMH, KEGG or MetaCyc, so a group may be only a fragment of its pathway.

reaction | equation | compartment | EC | gene rule | PMID
rxn03921_c: rxn03921 | H2O + NAD + 1-Hydroxy-2-naphthaldehyde <=> NADH + 2 H+ + 1-Hydroxy-2-naphthoate | cytosol | 1.2.1.- | 1218492_._5_._peg_._1171 | -
rxn07609_c: rxn07609 | H2O + 2-Hydroxy-6-oxo-6-(2-carboxyphenyl)-hexa-2,4-dienoate <=> H+ + Oxopent-4-enoate + Phthalate | cytosol | 3.7.1.- | 1218492_._5_._peg_._613 | -
rxn03915_c: 2-formylbenzoate:NAD+ oxidoreductase | H2O + NAD + o-Formylbenzoic acid <=> NADH + 2 H+ + Phthalate | cytosol | 1.2.1.78 | 1218492_._5_._peg_._1171 | -